One subsystem of Xylella_fastidiosa_9a5c_SEED_model (yw595/SEED), a genome-scale metabolic model of Xylella fastidiosa 9a5c: 4 reactions and 3 genes.

1. (2S,3R)-3-Hydroxybutane-1,2,3-tricarboxylate hydro-lyase, EC 4.2.1.99
   Methylisocitrate <=> H2O + cis-2-Methylaconitate  (cytosol)
   Genes: peg.290

2. Propanoate:CoA ligase (AMP-forming), EC 6.2.1.1
   PPi + Propionyladenylate => ATP + H+ + Propionate  (cytosol)
   Genes: peg.2241

3. Propinol adenylate:CoA ligase (AMP-forming), EC 6.2.1.1
   CoA + Propionyladenylate => AMP + Propionyl-CoA  (cytosol)
   Genes: peg.2241

4. (2S,3R)-3-Hydroxybutane-1,2,3-tricarboxylate pyruvate-lyase, EC 4.1.3.30
   Methylisocitrate <=> Pyruvate + Succinate  (cytosol)
   Genes: peg.1231

Genes: peg.290, peg.2241, peg.1231

Subsystem: Methylcitrate cycle